Reactions with no subsystem in Methanobrevibacter smithii (strain PS / ATCC 35061 / DSM 861) (part 2 of 3)
Subsystem of Path2Models BMID000000140543, a genome-scale metabolic model of Methanobrevibacter smithii (strain PS / ATCC 35061 / DSM 861). It holds 382 reactions and 328 genes.

reaction | equation | compartment | EC | gene rule | PMID
MNXR37818_i | cobalt-precorrin-8x <-> cobyrinate | intracellular | - | MetaCyc_GHWZ_1270_MONOMER | -
MNXR63614_i | 2 H2O + 2 ATP + 2 L-glutamine zwitterion + cobyrinate <-> 3 H(+) + 2 ADP + 2 L-glutamate + 2 phosphate + cob(II)yrinic acid a,c diamide(4-) | intracellular | 6.3.5.11 | MetaCyc_GHWZ_1251_MONOMER or MetaCyc_GHWZ_1290_MONOMER | -
MNXR62101_i | 3 H(+) + flavin mononucleotide + 2 cob(I)yrinate a,c-diamide <-> FMNH2 + 2 cob(II)yrinic acid a,c diamide(4-) | intracellular | 1.16.8.1 | - | -
MNXR63001_i | L-glutamate + N-acetylglutaminylglutamine amide <-> L-glutamine zwitterion + N-acetylglutaminylglutamine | intracellular | - | MetaCyc_GHWZ_376_MONOMER or MetaCyc_GHWZ_1172_MONOMER | -
MNXR17541_i | H(+) + S-adenosyl-L-homocysteine + cobalt-precorrin-7 <-> S-adenosyl-L-methionine + cobalt-precorrin-6B | intracellular | 2.1.1.- | - | -
MNXR1262_i | H(+) + cobalt-precorrin-6A + NADPH <-> cobalt-precorrin-6B + NADP(+) | intracellular | - | MetaCyc_GHWZ_914_MONOMER | -
MNXR61626_i | H(+) + NADPH + acetoacetyl-CoA <-> (S)-3-hydroxybutanoyl-CoA(4-) + NADP(+) | intracellular | 1.1.1.157 | MetaCyc_GHWZ_990_MONOMER | -
reduced-riboflavin:NADP+ oxidoreductase | 2 H(+) + riboflavin + NADPH <-> H(+) + reduced riboflavin + NADP(+) | intracellular | 1.5.1.30, 1.5.1.41 | MetaCyc_GHWZ_268_MONOMER | -
MNXR32099_i | H(+) + NADPH + precorrin-6A <-> NADP(+) + precorrin-6B | intracellular | 1.3.1.54 | MetaCyc_GHWZ_914_MONOMER | -
MNXR5632_i | H(+) + oxalatosuccinate(3-) + NADPH <-> D-threo-isocitrate(3-) + NADP(+) | intracellular | 1.1.1.-, 1.1.1.42 | - | -
MNXR444_i | H2O + cis-aconitate(3-) <-> D-threo-isocitrate(3-) | intracellular | 4.2.1.3 | - | -
MNXR3069_i | D-threo-isocitrate(3-) + NADP(+) <-> CO(2) + 2-oxoglutarate + NADPH | intracellular | 1.1.1.42 | MetaCyc_GHWZ_1334_MONOMER | -
MNXR19607_i | 2 H(+) + a [2-oxoglutarate dehydrogenase E2 protein] N6-lipoyl-L-lysine + 2-oxoglutarate <-> a [2-oxoglutarate dehydrogenase E2 protein] N6-S-succinyldihydrolipoyl-L-lysine + CO(2) | intracellular | 1.2.4.2 | MetaCyc_GHWZ_1074_MONOMER | -
MNXR63852_i | H(+) + a [2-oxoglutarate dehydrogenase E2 protein] N6-dihydrolipoyl-L-lysine + succinyl-CoA <-> CoA + a [2-oxoglutarate dehydrogenase E2 protein] N6-S-succinyldihydrolipoyl-L-lysine | intracellular | 2.3.1.61 | - | -
MNXR22038_i | H(+) + a reduced hydrogenase 3 + CO(2) <-> an oxidized hydrogenase 3 + formate | intracellular | - | MetaCyc_GHWZ_571_MONOMER or MetaCyc_GHWZ_1442_MONOMER | -
MNXR62576_i | 2 H(+) + a reduced hydrogenase 3 <-> an oxidized hydrogenase 3 + H2 | intracellular | - | - | -
hydrogen:2-(2,3-dihydropentaprenyloxy)phenazine oxidoreductase | methanophenazine + H2 <-> dihydromethanophenazine | intracellular | 1.12.2.-, 1.12.98.3 | MetaCyc_GHWZ_1024_MONOMER or MetaCyc_GHWZ_1026_MONOMER or MetaCyc_GHWZ_1499_MONOMER | -
MNXR23058_i | methanophenazine + a reduced cofactor F420 <-> dihydromethanophenazine + an oxidized factor F420 | intracellular | - | MetaCyc_GHWZ_314_MONOMER | -
MNXR8196_i | methanophenazine + coenzyme M + coenzyme B(3-) <-> CoM-S-S-CoB(4-) + dihydromethanophenazine | intracellular | 1.8.98.1 | MetaCyc_GHWZ_82_MONOMER or MetaCyc_GHWZ_83_MONOMER or MetaCyc_GHWZ_84_MONOMER or MetaCyc_GHWZ_811_MONOMER or MetaCyc_GHWZ_812_MONOMER or MetaCyc_GHWZ_1372_MONOMER | -
Coenzyme B:coenzyme M:methanophenazine oxidoreductase | coenzyme M + Coenzyme B <-> CoM-S-S-CoB(4-) | intracellular | 1.8.98.1 | hdrB [Msm_0083] or hdrB [Msm_0795] or hdrC [Msm_0084] or hdrC [Msm_0796] or hdrA [Msm_0082] or MSM_RS06740 [Msm_1336] | -
MNXR3450_i | methyl-CoM(1-) + coenzyme B(3-) <-> CoM-S-S-CoB(4-) + methane | intracellular | 2.8.4.1 | MetaCyc_GHWZ_924_MONOMER or MetaCyc_GHWZ_996_MONOMER or MetaCyc_GHWZ_1040_MONOMER or MetaCyc_GHWZ_1041_MONOMER or MetaCyc_GHWZ_1042_MONOMER or MetaCyc_GHWZ_1043_MONOMER or MetaCyc_GHWZ_922_MONOMER or MetaCyc_GHWZ_923_MONOMER or MetaCyc_GHWZ_925_MONOMER or MetaCyc_GHWZ_1044_MONOMER | -
MNXR20547_i | 5-methyl-5,6,7,8-tetrahydromethanopterin + an oxidized factor F420 <-> a reduced cofactor F420 + 5,10-methylenetetrahydromethanopterin(3-) | intracellular | 1.5.99.11 | MetaCyc_GHWZ_551_MONOMER | -
MNXR19297_i | H(+) + an oxidized factor F420 + 5,10-methylenetetrahydromethanopterin(3-) <-> a reduced cofactor F420 + 5,10-(methanylylidene)tetrahydromethanopterin(2-) | intracellular | 1.5.99.9 | MetaCyc_GHWZ_1240_MONOMER | -
Reduced ferredoxin:dinitrogen oxidoreductase (ATP-hydrolysing) | H2 <-> 2 H(+) + 2 e(-) | intracellular | 1.18.6.1 | MetaCyc_GHWZ_1024_MONOMER or MetaCyc_GHWZ_1026_MONOMER or MetaCyc_GHWZ_1499_MONOMER | -
MNXR64198_i | thioredoxin <-> thioredoxin disulfide + 2 e(-) | intracellular | - | - | -
O3-acetyl-L-serine:thiosulfate 2-amino-2-carboxyethyltransferase (reducing, L-cysteine-forming) | H(+) + thioredoxin + trioxidosulfanidosulfate(1-) + O-acetyl-L-serine zwitterion <-> thioredoxin disulfide + acetate + L-cysteine zwitterion + HSO(3)(-) | intracellular | 2.5.1.47, 2.5.1.49, 4.2.99.8 | cysK [Msm_0271] or MSM_RS00845 [Msm_0174] or MSM_RS01290 [Msm_0265] | -
citrate oxaloacetate-lyase (forming acetate from the pro-S carboxymethyl group of citrate) | citrate <-> acetate + oxaloacetate | intracellular | 4.1.3.6 | MSM_RS02205 [Msm_0446] | -
MNXR61935_i | H2O + 13-sophorosyloxydocosanoate 6',6''-diacetate <-> H(+) + acetate + 13-[O(2')-β-D-glucopyranosyl-β-D-glucopyranosyloxy]docosanoate O(6'')-acetate | intracellular | 3.1.1.6 | MetaCyc_GHWZ_150_MONOMER | -
MNXR61934_i | H2O + 13-[O(2')-β-D-glucopyranosyl-β-D-glucopyranosyloxy]docosanoate O(6'')-acetate <-> H(+) + acetate + 13-[O(2')-β-D-glucopyranosyl-β-D-glucopyranosyloxy]docosanoate | intracellular | 3.1.1.6 | MetaCyc_GHWZ_150_MONOMER | -
RXN-13889 | a sophorosyloxyfatty acid 6',6''-diacetate: + H2O <-> a sophorosyloxyfatty acid O(6'')-acetate: + acetate + H(+) | intracellular | - | MetaCyc_GHWZ_150_MONOMER | -
RXN-13890 | a sophorosyloxyfatty acid O(6'')-acetate: + H2O <-> a sophorosyloxyfatty acid: + acetate + H(+) | intracellular | - | MetaCyc_GHWZ_150_MONOMER | -
Acetic-ester acetylhydrolase | H2O + acetyl ester <-> H(+) + acetate + a primary alcohol | intracellular | 3.1.1.6 | MetaCyc_GHWZ_150_MONOMER | -
primary_alcohol:NADP+ oxidoreductase | H(+) + aldehyde + NADPH <-> NADP(+) + a primary alcohol | intracellular | 1.1.1.2, 1.1.1.71 | MetaCyc_GHWZ_1416_MONOMER or MetaCyc_GHWZ_1418_MONOMER | -
L-aspartate:NADP+ oxidoreductase (deaminating) | H2O + L-aspartate(1-) + NADP(+) <-> H(+) + NH4(+) + oxaloacetate + NADPH | intracellular | 1.4.1.21 | MetaCyc_GHWZ_470_MONOMER | -
MNXR24226_i | H(+) + NH4(+) <-> NH4(+) | intracellular | - | - | -
MNXR20805_i | 4 H2O + 4-aminobenzoate <-> H(+) + NH4(+) + (-)-3-dehydroquinate | intracellular | - | - | -
MNXR37222_i | 4 H(+) + H2O + 4 porphobilinogen(1-) <-> 4 H(+) + 4 NH4(+) + hydroxymethylbilane | intracellular | 2.5.1.61 | MetaCyc_GHWZ_899_MONOMER | -
MNXR32575_i | H2O + uroporphyrinogen III(8-) <-> hydroxymethylbilane | intracellular | 4.2.1.75 | MetaCyc_GHWZ_1542_MONOMER | -
MNXR1241_i | H(+) + H2O + sulfoethylcysteine <-> H(+) + NH4(+) + pyruvate + coenzyme M | intracellular | - | - | -
MNXR23051_i | a [methyl-Co(III) methanol-specific corrinoid protein] + coenzyme M <-> a [Co(I) methanol-specific corrinoid protein] + methyl-CoM(1-) | intracellular | 2.1.1.246 | - | -
MNXR23050_i | a [methyl-Co(III) methanol-specific corrinoid protein] + H2O <-> a [Co(I) methanol-specific corrinoid protein] + methanol | intracellular | 2.1.1.90 | MetaCyc_GHWZ_521_MONOMER | -
MNXR19364_i | H(+) + 5-hydroxybenzimidazolylcob(I)amide + methanol <-> Co-methyl-Co-5-hydroxybenzimidazolylcob(I)amide + H2O | intracellular | 2.1.1.90 | MetaCyc_GHWZ_521_MONOMER | -
R07641 | 2 H(+) + carbamoyl phosphate(2-) + 2 ADP + phosphate <-> NH4(+) + 2 ATP + bicarbonate | intracellular | 6.3.4.16, 6.3.5.5 | MetaCyc_GHWZ_494_MONOMER or MetaCyc_GHWZ_495_MONOMER | -
MNXR6776_i | oxaloacetate + phosphate <-> bicarbonate + phosphoenolpyruvate | intracellular | 4.1.1.31 | - | -
MNXR55300_i | H(+) + H2O + 2,5-diamino-6-(5-phospho-D-ribitylamino)pyrimidin-4(3H)-one <-> 5-amino-6-(5-phospho-D-ribitylamino)uracil + NH4(+) | intracellular | 3.5.4.- | - | -
MNXR37090_i | ADP + phosphate + diphthamide in eEF-2 <-> diphthine in eEF-2 + NH4(+) + ATP | intracellular | 6.3.1.14 | MetaCyc_GHWZ_1395_MONOMER | -
N -Carbamoyl-D-amino acid amidohydrolase | CO(2) + NH4(+) + a D-amino acid <-> N-carbamoyl-D-amino acid + H2O | intracellular | 3.5.1.77 | MetaCyc_GHWZ_506_MONOMER | -
MNXR22557_i | pyruvate + hydroxylamine <-> H2O + pyruvate oxime | intracellular | - | - | -
pyruvate carboxy-lyase (acetaldehyde-forming) | H(+) + pyruvate <-> CO(2) + acetaldehyde | intracellular | 4.1.1.1, 4.1.1.7, 4.1.1.72, 4.1.1.74, 4.1.1.82 | MetaCyc_GHWZ_1074_MONOMER | -
MNXR9226_i | H2O + cobalt-precorrin-5A <-> H(+) + cobalt-precorrin-5B + acetaldehyde | intracellular | 3.7.1.12 | MetaCyc_GHWZ_1303_MONOMER | -
MNXR9218_i | 2 H(+) + S-adenosyl-L-homocysteine + cobalt-precorrin-6A <-> S-adenosyl-L-methionine + cobalt-precorrin-5B | intracellular | 2.1.1.195 | MetaCyc_GHWZ_853_MONOMER | -
MNXR32316_i | H(+) + S-adenosyl-L-homocysteine + acetate + precorrin-6A <-> precorrin-5(8-) + S-adenosyl-L-methionine + H2O | intracellular | 2.1.1.152 | - | -
MNXR4115_i | H(+) + precorrin-3A(7-) + S-adenosyl-L-homocysteine <-> S-adenosyl-L-methionine + precorrin-2(7-) | intracellular | 2.1.1.130 | MetaCyc_GHWZ_1387_MONOMER | -
MNXR63613_i | 4 H(+) + cobalt-precorrin-2 <-> precorrin-2(7-) + Co(2+) | intracellular | 4.99.1.3 | MetaCyc_GHWZ_1316_MONOMER or MetaCyc_GHWZ_1317_MONOMER | -
MNXR5286_i | H(+) + 2 S-adenosyl-L-homocysteine + precorrin-2(7-) <-> 2 S-adenosyl-L-methionine + uroporphyrinogen III(8-) | intracellular | 2.1.1.107 | MetaCyc_GHWZ_1588_MONOMER | -
MNXR37815_i | H(+) + S-adenosyl-L-homocysteine + cobalt-precorrin-3 <-> S-adenosyl-L-methionine + cobalt-precorrin-2 | intracellular | 2.1.1.151 | MetaCyc_GHWZ_1387_MONOMER | -
MNXR36765_i | 2 H(+) + precorrin-4(8-) + S-adenosyl-L-homocysteine <-> S-adenosyl-L-methionine + precorrin-3B | intracellular | 2.1.1.131 | MetaCyc_GHWZ_1309_MONOMER | -
MNXR49698_i | S-adenosyl-L-homocysteine + a methylated methyl acceptor <-> S-adenosyl-L-methionine + a demethylated methyl acceptor | intracellular | 2.1.1.- | - | -
RXN-13826 | precorrin-7: C44H52N4O14 + S-adenosyl-L-methionine <-> precorrin-8X(7-) + S-adenosyl-L-homocysteine + 2 H(+) | intracellular | - | MetaCyc_GHWZ_1202_MONOMER | -
RXN-13824 | precorrin-6B + S-adenosyl-L-methionine <-> precorrin-7: C44H52N4O14 + S-adenosyl-L-homocysteine + CO(2) + 3 H(+) | intracellular | - | MetaCyc_GHWZ_1202_MONOMER | -
MNXR62590_i | H(+) + N2-dimethylguanine10 in tRNA + S-adenosyl-L-homocysteine <-> S-adenosyl-L-methionine + an N2-methylguanine10 in tRNA | intracellular | - | MetaCyc_GHWZ_1056_MONOMER | -
MNXR57538_i | H(+) + S-adenosyl-L-homocysteine + an N2-methylguanine10 in tRNA <-> S-adenosyl-L-methionine + a guanine10 in tRNA | intracellular | 2.1.1.214 | - | -
MNXR57535_i | 2 H(+) + N2-dimethylguanine10 in tRNA + 2 S-adenosyl-L-homocysteine <-> 2 S-adenosyl-L-methionine + a guanine10 in tRNA | intracellular | 2.1.1.213 | MetaCyc_GHWZ_1056_MONOMER | -
MNXR23773_i | H(+) + menaquinol-10 + S-adenosyl-L-homocysteine <-> S-adenosyl-L-methionine + demethylmenaquinol-10 | intracellular | 2.1.1.163 | MetaCyc_GHWZ_431_MONOMER | -
MNXR49917_i | S-adenosyl-L-methionine + a reduced flavodoxin + a [formate C acetyltransferase]-glycine <-> a [formate C acetyltransferase]-glycin -2-yl radical + a flavodoxin semiquinone + 5'-deoxyadenosine + L-methionine zwitterion | intracellular | 1.97.1.4 | MetaCyc_GHWZ_544_MONOMER or MetaCyc_GHWZ_664_MONOMER or MetaCyc_GHWZ_1320_MONOMER | -
O-acetyl-L-homoserine:methanethiol 3-amino-3-carboxypropyltransferase | H(+) + acetate + L-methionine zwitterion <-> methanethiol + O-acetyl-L-homoserine zwitterion | intracellular | 2.5.1.49, 4.2.99.10 | MetaCyc_GHWZ_175_MONOMER or MetaCyc_GHWZ_266_MONOMER | -
MNXR61744_i | H2O + a protein with N-terminal methionine <-> L-methionine zwitterion + a peptide | intracellular | 3.4.11.18 | MetaCyc_GHWZ_1152_MONOMER | -
MNXR63596_i | thioredoxin + a protein-L-methionine-(S)-S-oxide <-> thioredoxin disulfide + H2O + L-methionine zwitterion | intracellular | 1.8.4.11 | MetaCyc_GHWZ_593_MONOMER | -
MNXR61742_i | protein polypeptide chain <-> a peptide | intracellular | 3.4.11.15, 3.4.11.20, 3.4.11.21, 3.4.11.3, 3.4.11.6, 3.4.18.1, 3.4.21.-, 3.4.21.1, 3.4.21.10, 3.4.21.100, 3.4.21.102, 3.4.21.103, 3.4.21.106, 3.4.21.107, 3.4.21.108, 3.4.21.109, 3.4.21.112, 3.4.21.117, 3.4.21.118, 3.4.21.12, 3.4.21.19, 3.4.21.2, 3.4.21.20, 3.4.21.25, 3.4.21.26, 3.4.21.3, 3.4.21.34, 3.4.21.35, 3.4.21.36, 3.4.21.37, 3.4.21.39, 3.4.21.4, 3.4.21.48, 3.4.21.49, 3.4.21.50, 3.4.21.53, 3.4.21.57, 3.4.21.59, 3.4.21.61, 3.4.21.62, 3.4.21.63, 3.4.21.64, 3.4.21.65, 3.4.21.66, 3.4.21.67, 3.4.21.70, 3.4.21.71, 3.4.21.76, 3.4.21.78, 3.4.21.79, 3.4.21.80, 3.4.21.81, 3.4.21.82, 3.4.21.90, 3.4.21.91, 3.4.21.92, 3.4.21.93, 3.4.21.94, 3.4.21.96, 3.4.21.97, 3.4.21.99, 3.4.22.1, 3.4.22.10, 3.4.22.15, 3.4.22.16, 3.4.22.2, 3.4.22.25, 3.4.22.27, 3.4.22.3, 3.4.22.30, 3.4.22.31, 3.4.22.32, 3.4.22.33, 3.4.22.34, 3.4.22.35, 3.4.22.37, 3.4.22.38, 3.4.22.39, 3.4.22.41, 3.4.22.42, 3.4.22.43, 3.4.22.44, 3.4.22.46, 3.4.22.47, 3.4.22.48, 3.4.22.50, 3.4.22.51, 3.4.22.52, 3.4.22.6, 3.4.22.67, 3.4.22.7, 3.4.22.8, 3.4.23.1, 3.4.23.12, 3.4.23.16, 3.4.23.18, 3.4.23.19, 3.4.23.2, 3.4.23.20, 3.4.23.21, 3.4.23.22, 3.4.23.23, 3.4.23.24, 3.4.23.25, 3.4.23.26, 3.4.23.28, 3.4.23.29, 3.4.23.3, 3.4.23.30, 3.4.23.31, 3.4.23.32, 3.4.23.34, 3.4.23.40, 3.4.23.41, 3.4.23.42, 3.4.23.44, 3.4.23.47, 3.4.23.49, 3.4.23.5, 3.4.24.1, 3.4.24.11, 3.4.24.12, 3.4.24.15, 3.4.24.17, 3.4.24.18, 3.4.24.20, 3.4.24.21, 3.4.24.22, 3.4.24.23, 3.4.24.24, 3.4.24.25, 3.4.24.26, 3.4.24.27, 3.4.24.28, 3.4.24.29, 3.4.24.30, 3.4.24.31, 3.4.24.33, 3.4.24.34, 3.4.24.35, 3.4.24.36, 3.4.24.37, 3.4.24.38, 3.4.24.39, 3.4.24.40, 3.4.24.41, 3.4.24.42, 3.4.24.43, 3.4.24.44, 3.4.24.45, 3.4.24.46, 3.4.24.47, 3.4.24.48, 3.4.24.49, 3.4.24.50, 3.4.24.51, 3.4.24.52, 3.4.24.53, 3.4.24.54, 3.4.24.6, 3.4.24.60, 3.4.24.61, 3.4.24.62, 3.4.24.63, 3.4.24.65, 3.4.24.66, 3.4.24.67, 3.4.24.69, 3.4.24.72, 3.4.24.73, 3.4.24.74, 3.4.24.78, 3.4.24.81, 3.4.24.83, 3.4.24.85, 3.4.25.1, 5.3.4.1 | MetaCyc_GHWZ_1609_MONOMER or MetaCyc_GHWZ_991_MONOMER or MetaCyc_GHWZ_246_MONOMER or MetaCyc_GHWZ_1062_MONOMER | -
MNXR61786_i | H2O + a peptide with a leader sequence <-> a leader sequence + a peptide | intracellular | 3.4.21.89 | MetaCyc_GHWZ_233_MONOMER or MetaCyc_GHWZ_1268_MONOMER | -
MNXR61809_i | H2O + a O-sialoglycoprotein <-> a peptide | intracellular | 3.4.24.57 | MetaCyc_GHWZ_1233_MONOMER | -
MNXR61739_i | H2O + a peptide <-> an L-amino acid + a peptide | intracellular | 3.4.11.1, 3.4.11.14, 3.4.11.16, 3.4.11.9, 3.4.16.5, 3.4.17.1, 3.4.17.18, 3.4.17.19 | MetaCyc_GHWZ_478_MONOMER | -
2-oxo-acid carboxy-lyase (aldehyde-forming) | H(+) + a 2-oxocarboxylate <-> CO(2) + aldehyde | intracellular | 4.1.1.1 | MetaCyc_GHWZ_1074_MONOMER | -
(S)-3-methyl-2-oxopentanoate:NAD+ 2-oxidoreductase (CoA-methylbutanoylating) | CoA + (S)-3-methyl-2-oxovalerate + NAD(+) <-> NADH(2-) + CO(2) + 2-methylbutanoyl-CoA | intracellular | 1.2.1.-, 1.2.1.25 | MetaCyc_GHWZ_649_MONOMER | -
MNXR36760_i | an oxidized electron-transfer flavoprotein + 2-methylbutanoyl-CoA <-> a reduced electron-transfer flavoprotein + 2-methylbut-2-enoyl-CoA | intracellular | 1.3.8.5 | - | -
MNXR20180_i | crotonoyl-CoA(4-) + a reduced electron-transfer flavoprotein <-> an oxidized electron-transfer flavoprotein + butanoyl-CoA | intracellular | 1.3.8.1 | - | -
MNXR37192_i | 2-methylbutanoyl-CoA + an [apo BCAA dehydrogenase E2 protein] N6-dihydrolipoyl-L-lysine <-> [lipoamide acyltransferase] N6-S-[2-methylbutanoyl]dihydrolipoyl-L-lysine + CoA | intracellular | 2.3.1.168 | - | -
MNXR20554_i | (S)-3-methyl-2-oxovalerate + an [apo BCAA dehydrogenase E2 protein] N6-lipoyl-L-lysine <-> [lipoamide acyltransferase] N6-S-[2-methylbutanoyl]dihydrolipoyl-L-lysine + CO(2) | intracellular | 1.2.4.4 | - | -
3-(indol-3-yl)pyruvate:ferredoxin oxidoreductase (decarboxylating,CoA-indole-acetylating) | CO(2) + reduced ferredoxin + indol-3-ylacetyl-CoA(4-) <-> CoA + oxidized ferredoxin + 3-(indol-3-yl)pyruvate | intracellular | 1.2.7.8 | MetaCyc_GHWZ_396_MONOMER or MetaCyc_GHWZ_397_MONOMER | -
MNXR37884_i | CO(2) + a 3-oxo-myristoyl-[acp] + holo-[acyl-carrier protein] <-> a dodecanoyl-[acp] + a malonyl-[acp] | intracellular | 2.3.1.41 | MetaCyc_GHWZ_25_MONOMER | -
RXN3O-1803 | a palmitoyl-[acp] + a malonyl-[acp] <-> a 3-oxo-stearoyl-[acp] + CO(2) + holo-[acyl-carrier protein] | intracellular | - | MetaCyc_GHWZ_25_MONOMER | -
MNXR23932_i | H(+) + a 3-oxo-stearoyl-[acp] + NADPH <-> a (R)-3-hydroxystearoyl-[acp] + NADP(+) | intracellular | 1.1.1.100 | MetaCyc_GHWZ_25_MONOMER | -
MNXR23933_i | a trans-octadec-2-enoyl-[acp] + H2O <-> a (R)-3-hydroxystearoyl-[acp] | intracellular | 4.2.1.59 | - | -
MNXR55299_i | H(+) + NADPH + 2,5-diamino-4-hydroxy-6-(5-phosphonatoribosylamino)pyrimidine(3-) <-> NADP(+) + 2,5-diamino-6-(5-phospho-D-ribitylamino)pyrimidin-4(3H)-one | intracellular | 1.1.1.302 | MetaCyc_GHWZ_65_MONOMER | -
MNXR63284_i | H(+) + NADPH + acetoacetyl-CoA <-> (R)-3-hydroxybutanoyl-CoA(4-) + NADP(+) | intracellular | 1.1.1.36 | MetaCyc_GHWZ_21_MONOMER | -
MNXR3146_i | H(+) + (S)-2-hydroxy-2-ethyl-3-oxobutanoate + NADPH <-> (2R,3R)-2,3-dihydroxy-3-methylpentanoate + NADP(+) | intracellular | 1.1.1.86 | MetaCyc_GHWZ_1258_MONOMER | -
RXN-14014 | (4S)-4-hydroxy-2,3,4,5-tetrahydro-(2S)-dipicolinate + NADPH + H(+) <-> (S)-2,3,4,5-tetrahydrodipicolinate(2-) + NADP(+) + H2O | intracellular | - | MetaCyc_GHWZ_846_MONOMER | -
MNXR20718_i | an oxidized nitroaromatic compound + NADPH <-> a reduced nitroaromatic compound + NADP(+) | intracellular | 1.-.-.- | MetaCyc_GHWZ_451_MONOMER | -
magnesium-protoporphyrin IX monomethyl ester (oxidative) cyclase | 5 H2O + 3 NADP(+) + divinyl protochlorophyllide a <-> 3 H(+) + 3 dioxygen + 3 NADPH + magnesium-protoporphyrin IX 13-monomethyl ester | intracellular | 1.14.13.81 | MetaCyc_GHWZ_390_MONOMER | -
MNXR23861_i | H(+) + NADPH + an acetoacetyl-[acp] <-> NADP(+) + a (R)-3-hydroxybutanoyl-[acp] | intracellular | 1.1.1.100 | MetaCyc_GHWZ_25_MONOMER | -
MNXR20006_i | H2O + a crotonyl-[acp] <-> a (R)-3-hydroxybutanoyl-[acp] | intracellular | 4.2.1.59 | MetaCyc_GHWZ_25_MONOMER | -
RXN3O-5293 | a stearoyl-[acp] + NADP(+) <-> a trans-octadec-2-enoyl-[acp] + NADPH + H(+) | intracellular | - | MetaCyc_GHWZ_25_MONOMER | -
MNXR23864_i | H(+) + NADPH + a 3-oxo-hexanoyl-[acp] <-> an (R)-3-hydroxyhexanoyl-[acp] + NADP(+) | intracellular | 1.1.1.100 | MetaCyc_GHWZ_25_MONOMER | -
MNXR23865_i | H2O + a trans hex-2-enoyl-[acp] <-> an (R)-3-hydroxyhexanoyl-[acp] | intracellular | 4.2.1.59 | - | -
MNXR23880_i | H(+) + NADPH + a trans tetradec-2-enoyl-[acp] <-> NADP(+) + a myristoyl-[acp] | intracellular | 1.3.1.39 | MetaCyc_GHWZ_25_MONOMER | -
MNXR63797_i | H(+) + a myristoyl-[acp] + malonyl-CoA <-> CoA + CO(2) + a 3-oxo-palmitoyl-[acp] | intracellular | 2.3.1.41 | MetaCyc_GHWZ_25_MONOMER | -
MNXR23882_i | H(+) + NADPH + a 3-oxo-palmitoyl-[acp] <-> an (R)-3-hydroxypalmitoyl-[acp] + NADP(+) | intracellular | 1.1.1.100 | - | -
MNXR20008_i | H2O + a trans hexadecenoyl-[acp] <-> an (R)-3-hydroxypalmitoyl-[acp] | intracellular | 4.2.1.59 | - | -
MNXR23883_i | H(+) + NADPH + a trans hexadecenoyl-[acp] <-> a palmitoyl-[acp] + NADP(+) | intracellular | 1.3.1.39 | MetaCyc_GHWZ_25_MONOMER | -
MNXR62742_i | H(+) + NADPH + a 3-oxo-docosapentaenoyl [acp] <-> NADP(+) + 3R-hydroxy-docosapentaenoyl [acp] | intracellular | 1.1.1.100 | MetaCyc_GHWZ_25_MONOMER | -
MNXR20331_i | H(+) + a trans-2-enoyl-[acyl-carrier protein] + NADPH <-> NADP(+) + a 2,3,4-saturated fatty acyl-[acp] | intracellular | 1.3.1.10 | MetaCyc_GHWZ_25_MONOMER | -
MNXR36837_i | CO(2) + a 3-oxoacyl-[acp] + holo-[acyl-carrier protein] <-> a 2,3,4-saturated fatty acyl-[acp] + a malonyl-[acp] | intracellular | 2.3.1.41 | MetaCyc_GHWZ_25_MONOMER | -
MNXR47463_i | CO(2) + an acetoacetyl-[acp] + holo-[acyl-carrier protein] <-> acetyl-[acyl-carrier protein] + a malonyl-[acp] | intracellular | 2.3.1.41 | MetaCyc_GHWZ_25_MONOMER | -
MNXR62017_i | H(+) + holo-[acyl-carrier protein] + malonyl-CoA <-> CoA + a malonyl-[acp] | intracellular | 2.3.1.39 | MetaCyc_GHWZ_25_MONOMER | -
MNXR37885_i | CO(2) + a 3-oxo-palmitoyl-[acp] + holo-[acyl-carrier protein] <-> a myristoyl-[acp] + a malonyl-[acp] | intracellular | 2.3.1.41 | - | -
MNXR37883_i | CO(2) + a 3-oxo-dodecanoyl-[acp] + holo-[acyl-carrier protein] <-> a decanoyl-[acp] + a malonyl-[acp] | intracellular | 2.3.1.41 | - | -
MNXR63795_i | H(+) + a decanoyl-[acp] + malonyl-CoA <-> CoA + CO(2) + a 3-oxo-dodecanoyl-[acp] | intracellular | 2.3.1.41 | MetaCyc_GHWZ_25_MONOMER | -
MNXR23874_i | H(+) + NADPH + a 3-oxo-dodecanoyl-[acp] <-> a (R)-3-hydroxydodecanoyl-[acp] + NADP(+) | intracellular | 1.1.1.100 | - | -
MNXR23875_i | H2O + a trans dodec-2-enoyl-[acp] <-> a (R)-3-hydroxydodecanoyl-[acp] | intracellular | 4.2.1.59 | - | -
MNXR19616_i | H(+) + NADPH + a 3-oxoacyl-[acp] <-> NADP(+) + a (3R)-3-hydroxyacyl-[acyl-carrier protein] | intracellular | 1.1.1.100 | MetaCyc_GHWZ_25_MONOMER | -
MNXR19611_i | H2O + a trans-2-enoyl-[acyl-carrier protein] <-> a (3R)-3-hydroxyacyl-[acyl-carrier protein] | intracellular | 4.2.1.59 | MetaCyc_GHWZ_25_MONOMER | -
MNXR23876_i | H(+) + NADPH + a trans dodec-2-enoyl-[acp] <-> NADP(+) + a dodecanoyl-[acp] | intracellular | 1.3.1.39 | - | -
MNXR63796_i | H(+) + a dodecanoyl-[acp] + malonyl-CoA <-> CoA + CO(2) + a 3-oxo-myristoyl-[acp] | intracellular | 2.3.1.41 | MetaCyc_GHWZ_25_MONOMER | -
MNXR23878_i | H(+) + NADPH + a 3-oxo-myristoyl-[acp] <-> NADP(+) + an (3R)-3-hydroxymyristoyl-[acp] | intracellular | 1.1.1.100 | - | -
MNXR23879_i | H2O + a trans tetradec-2-enoyl-[acp] <-> an (3R)-3-hydroxymyristoyl-[acp] | intracellular | 4.2.1.59 | MetaCyc_GHWZ_25_MONOMER | -
MNXR23866_i | H(+) + NADPH + a trans hex-2-enoyl-[acp] <-> NADP(+) + a hexanoyl-[acp] | intracellular | 1.3.1.39 | - | -
MNXR63793_i | H(+) + a hexanoyl-[acp] + malonyl-CoA <-> CoA + CO(2) + a 3-oxo-octanoyl-[acp] | intracellular | 2.3.1.41 | MetaCyc_GHWZ_25_MONOMER | -
MNXR23868_i | H(+) + NADPH + a 3-oxo-octanoyl-[acp] <-> a (R)-3-hydroxyoctanoyl-[acp] + NADP(+) | intracellular | 1.1.1.100 | - | -
MNXR20007_i | H2O + a trans oct-2-enoyl-[acp] <-> a (R)-3-hydroxyoctanoyl-[acp] | intracellular | 4.2.1.59 | - | -
MNXR23869_i | H(+) + NADPH + a trans oct-2-enoyl-[acp] <-> NADP(+) + an octanoyl-[acp] | intracellular | 1.3.1.39 | - | -
MNXR63794_i | H(+) + an octanoyl-[acp] + malonyl-CoA <-> CoA + CO(2) + a 3-oxo-decanoyl-[acp] | intracellular | 2.3.1.41 | MetaCyc_GHWZ_25_MONOMER | -
MNXR23871_i | H(+) + NADPH + a 3-oxo-decanoyl-[acp] <-> NADP(+) + an (R)-3-hydroxydecanoyl-[acp] | intracellular | 1.1.1.100 | - | -
MNXR20342_i | H2O + a trans-Δ2-decenoyl-[acp] <-> an (R)-3-hydroxydecanoyl-[acp] | intracellular | 4.2.1.59 | MetaCyc_GHWZ_25_MONOMER | -
MNXR23872_i | H(+) + NADPH + a trans-Δ2-decenoyl-[acp] <-> NADP(+) + a decanoyl-[acp] | intracellular | 1.3.1.39 | - | -
MNXR23862_i | H(+) + NADPH + a crotonyl-[acp] <-> NADP(+) + a butyryl-[acp] | intracellular | 1.3.1.39 | MetaCyc_GHWZ_25_MONOMER | -
MNXR63792_i | H(+) + a butyryl-[acp] + malonyl-CoA <-> CoA + CO(2) + a 3-oxo-hexanoyl-[acp] | intracellular | 2.3.1.41 | MetaCyc_GHWZ_25_MONOMER | -
MNXR37882_i | CO(2) + a 3-oxo-decanoyl-[acp] + holo-[acyl-carrier protein] <-> an octanoyl-[acp] + a malonyl-[acp] | intracellular | 2.3.1.41 | - | -
MNXR37881_i | CO(2) + a 3-oxo-octanoyl-[acp] + holo-[acyl-carrier protein] <-> a malonyl-[acp] + a hexanoyl-[acp] | intracellular | 2.3.1.41 | - | -